One subsystem of blankName (QuantitativeBiology/ai-hackathon-humangem), a genome-scale metabolic model of Homo sapiens: 46 reactions and 43 genes.

1. S-Adenosyl-L-homocysteine hydrolase, EC 3.3.1.1
   H2O + SAH → adenosine + homocysteine  (cytosol)
   Genes: AHCY or AHCYL2
   Evidence: PMID 8093102
   Rhea 21708; KEGG R00192; MetaNetX MNXR95492

2. L-serine hydro-lyase (adding homocysteine, EC 4.2.1.22
   homocysteine + serine → H2O + L-cystathionine  (cytosol)
   Genes: CBS
   Evidence: PMID 681363
   Rhea 10113, 10112; KEGG R01290; MetaNetX MNXR97019

3. L-cystathionine cysteine-lyase (deaminating, EC 4.4.1.1
   H2O + L-cystathionine → 2-oxobutyrate + cysteine + H+ + NH3  (cytosol)
   Genes: CTH
   Evidence: PMID 10212249, 629532
   Rhea 14006, 14005; KEGG R01001; MetaNetX MNXR97012

4. L-Cysteine:2-oxoglutarate aminotransferase, EC 2.6.1.1, 2.6.1.3
   AKG + cysteine ⇌ glutamate + mercaptopyruvate  (cytosol)
   Genes: GOT1 or GOT2
   Evidence: PMID 7426616, 7719646
   Rhea 17441; KEGG R00895; MetaNetX MNXR96990

5. MAR05391, EC 2.6.1.5
   4-methylthio-2-oxobutanoic acid + glutamate → AKG + methionine  (cytosol)
   Genes: TAT
   Rhea 25796; KEGG R07396; MetaNetX MNXR95923

6. L-cysteate:2-oxoglutarate aminotransferase, EC 2.6.1.1, 2.6.1.3
   3-sulfopyruvate + glutamate ⇌ AKG + L-cysteate  (cytosol)
   Genes: GOT1 or GOT2
   KEGG R02433; MetaNetX MNXR95161

7. ATP:L-methionine S-adenosyltransferase, EC 2.5.1.6
   ATP + H2O + methionine → Pi + PPi + SAM  (cytosol)
   Genes: MAT2B or MAT1A or MAT2A
   Evidence: PMID 7213623
   Rhea 21080; KEGG R00177; MetaNetX MNXR101407

8. MAR03919, EC 3.5.1.14
   H2O + N-acetylmethionine ⇌ acetate + methionine  (cytosol)
   Genes: ACY1
   Evidence: PMID 9518469
   MetaNetX MNXR103709

9. L-Methionine:oxygen oxidoreductase (deaminating), EC 1.4.3.2
   H2O + methionine + O2 → 4-methylthio-2-oxobutanoic acid + H+ + H2O2 + NH3  (cytosol)
   Genes: IL4I1
   Rhea 61236; KEGG R00648; MetaNetX MNXR101478

10. Methionine Transaminase, EC 3.1.1.3
   methionine + pyruvate ⇌ alanine + 4-Methyl-Thio-Oxo-Butyrate  (cytosol)
   Evidence: PMID 1770796, 3689352, 7848263, 619045

11. Methionine Decarboxylase, EC 3.1.1.3
   H+ + 4-Methyl-Thio-Oxo-Butyrate → CO2 + 3-Methyl-Thio-Propionate  (cytosol)
   Evidence: PMID 100496, 619045

12. 3-mercaptopyruvate:sulfide sulfurtransferase, EC 2.8.1.2
   H+ + mercaptopyruvate + sulfite → H2S2O3 + pyruvate  (cytosol)
   Genes: MPST or TST
   Evidence: PMID 1953758, 851908
   Rhea 21740; KEGG R03105; MetaNetX MNXR105354, MNXR107950

13. 3-mercaptopyruvate:sulfide sulfurtransferase, EC 2.8.1.2
   mercaptopyruvate + sulfite → pyruvate + thiosulfate  (cytosol)
   Genes: MPST or TST
   Rhea 21740; KEGG R03105; MetaNetX MNXR107950

14. MAR06518, EC 2.8.1.2
   hydrogen-cyanide + mercaptopyruvate → H+ + pyruvate + thiocyanate  (cytosol)
   Genes: MPST or TST
   KEGG R03106; MetaNetX MNXR101422

15. MAR06523, EC 1.11.1.7, 1.2.4.4, 1.8.1.4
   H+ + H2O2 + thiocyanate ⇌ H2O + hypothiocyanite  (cytosol)
   Genes: EPX or LPO
   Evidence: PMID 11013238, 31989833
   MetaNetX MNXR103471

16. 3-Mercaptolactate:NAD+ oxidoreductase, EC 1.1.1.27
   3-mercaptolactate + NAD+ ⇌ H+ + mercaptopyruvate + NADH  (cytosol)
   Genes: LDHB or LDHC or LDHAL6A or LDHAL6B
   KEGG R03104; MetaNetX MNXR107949

17. MAR03995, EC 1.8.1.9
   cystine + H+ + NADPH ⇌ 2 cysteine + NADP+  (cytosol)
   Genes: ATG9B or TXNRD2 or TXNRD3 or TXNRD1
   Evidence: PMID 18042542
   KEGG R00116; MetaNetX MNXR105303

18. L-cysteine:NAD+ oxidoreductase, EC 1.8.1.6
   cystine + H+ + NADH ⇌ 2 cysteine + NAD+  (cytosol)
   Rhea 20597; KEGG R00892; MetaNetX MNXR106737

19. L-cysteine hydrogen-sulfide-lyase (deaminating, EC 4.4.1.1, 4.4.1.8
   cysteine + H2O → 2 H+ + H2S + NH3 + pyruvate  (cytosol)
   Genes: CTH
   Evidence: PMID 10212249, 629532
   Rhea 24931; KEGG R00782; MetaNetX MNXR105313, MNXR96994

20. L-serine hydro-lyase (adding hydrogen sulfide, L-cysteine-forming), EC 4.2.1.22
   H+ + H2S + serine → cysteine + H2O  (cytosol)
   Genes: CBS
   Evidence: PMID 681363
   KEGG R00891; MetaNetX MNXR105314, MNXR96986

21. MAR08682
   cystine + 2 GSH ⇌ 2 cysteine + GSSG  (cytosol)
   MetaNetX MNXR97000

22. MAR08685
   3-mercaptolactate + cysteine + NAD+ → 3-mercaptolactate-cysteine-disulfide + H+ + NADH  (cytosol)
   MetaNetX MNXR101418

23. Formation of Sulfocysteine
   cysteine + H+ + sulfite ⇌ S-Sulfo-L-Cysteine  (cytosol)
   Evidence: PMID 2621485
   MetaNetX MNXR104355

24. Formation of Homocystine
   2 GSH + L-Homocystine ⇌ GSSG + 2 homocysteine  (cytosol)
   Evidence: PMID 6808450, 24302617

25. 5-methyltetrahydrofolate:L-homocysteine S-methyltransferase, EC 2.1.1.13
   5-methyl-THF + homocysteine → H+ + methionine + THF  (cytosol)
   Genes: MTR
   Evidence: PMID 7961628, 9013615
   Rhea 11172; KEGG R00946; MetaNetX MNXR101481

26. MAR03920, EC 3.1.1.2
   H2O + homocysteine-thiolactone ⇌ H+ + homocysteine  (cytosol)
   Genes: PON1 or PON3 or PON2
   Evidence: PMID 12234471, 11226414
   MetaNetX MNXR103581

27. MAR03922, EC 2.3.1.1
   CoA + H+ + N-acetyl-L-cystathionine ⇌ acetyl-CoA + L-cystathionine  (mitochondria)
   Genes: NAGS
   Evidence: PMID 7126172
   MetaNetX MNXR103632

28. MAR05418, EC 2.3.1.1
   CoA + H+ + N-acetylmethionine ⇌ acetyl-CoA + methionine  (mitochondria)
   Genes: NAGS
   Evidence: PMID 12594532, 12459178
   MetaNetX MNXR103591

29. MAR05419, EC 2.3.1.1
   CoA + H+ + N-acetyl-L-cysteine ⇌ acetyl-CoA + cysteine  (mitochondria)
   Genes: NAGS
   Evidence: PMID 8898873, 7126172
   MetaNetX MNXR103637

30. L-Cysteine:2-oxoglutarate aminotransferase, EC 2.6.1.1
   AKG + cysteine ⇌ glutamate + mercaptopyruvate  (mitochondria)
   Genes: GOT2
   Rhea 17441; KEGG R00895; MetaNetX MNXR97029

31. L-cysteate:2-oxoglutarate aminotransferase, EC 2.6.1.1, 2.6.1.3
   3-sulfopyruvate + glutamate ⇌ AKG + L-cysteate  (mitochondria)
   Genes: GOT2
   KEGG R02433; MetaNetX MNXR95161

32. S-Adenosyl-L-methionine:DNA (cytosine-5-)-methyltransferase, EC 2.1.1.37
   DNA + SAM → DNA-5-methylcytosine + H+ + SAH  (cytosol)
   Genes: (DNMT3B and DNMT1) or TRDMT1 or DNMT3A or DNMT3L
   Rhea 13681; KEGG R00380; MetaNetX MNXR97627

33. adenosine 3',5'-bisphosphate,sulfite:oxidized-thioredoxin oxidoreductase (3'-phosphoadenosine-5'-phosphosulfate -forming)
   PAPS + thioredoxin → 2 H+ + oxidized thioredoxin + PAP + sulfite  (cytosol)
   Genes: SULT1A3
   Rhea 11724; KEGG R02021; MetaNetX MNXR102376

34. 5-methylthio-5-deoxy-D-ribose-1-phosphate ketol-isomerase, EC 5.3.1.23
   methylthioribose-1p → S-methyl-5-thio-D-ribulose-1-phosphate  (cytosol)
   Genes: MRI1
   Rhea 19990, 19989; KEGG R04420; MetaNetX MNXR101759

35. S-methyl-5-thio-D-ribulose-1-phosphate hydro-lyase, EC 4.2.1.109
   S-methyl-5-thio-D-ribulose-1-phosphate → 2,3-diketo-5-methylthiopentyl-1-phosphate + H2O  (cytosol)
   Genes: APIP
   Rhea 15549; KEGG R07392; MetaNetX MNXR101445

36. Acireductone Synthase, EC 3.1.3.77
   2,3-diketo-5-methylthiopentyl-1-phosphate + H2O → 1,2-dihydroxy-5-(methylthio)pent-1-en-3-one + Pi  (cytosol)
   Genes: ENOPH1
   Evidence: PMID 21749716
   Rhea 21700; KEGG R07395; MetaNetX MNXR126089

37. 1,2-dihydroxy-5-(methylthio)pent-1-en-3-one:oxygen oxidoreductase (formate- and CO-forming), EC 1.13.11.53
   1,2-dihydroxy-5-(methylthio)pent-1-en-3-one + O2 → 3-(methylthio)propionic acid + CO + formate + 2 H+  (cytosol)
   Genes: ADI1
   Rhea 14161; KEGG R07363; MetaNetX MNXR95228

38. Acireductone Dixoygenase 1, EC 1.13.11.54
   1,2-dihydroxy-5-(methylthio)pent-1-en-3-one + O2 → 4-methylthio-2-oxobutanoic acid + formate + 2 H+  (cytosol)
   Genes: ADI1
   Evidence: PMID 21749716
   Rhea 24505, 24504; KEGG R07364; MetaNetX MNXR95227

39. thiosulfate:cyanide sulfurtranserase, EC 2.8.1.1
   hydrogen-cyanide + thiosulfate ⇌ H+ + sulfite + thiocyanate  (mitochondria)
   Genes: MPST or TST
   Evidence: PMID 1953758, 9070219
   Rhea 16881; KEGG R01931; MetaNetX MNXR96956

40. Sulfite:oxygen oxidoreductase, EC 1.8.3.1
   H2O + O2 + sulfite → H2O2 + sulfate  (mitochondria)
   Genes: SUOX
   Evidence: PMID 12763039, 16475804, 17459792
   Rhea 24601, 24600; KEGG R00533; MetaNetX MNXR104649

41. MAR08062
   dehydroalanine + NADPH + PAPS → L-cysteate + NADP+ + PAP  (cytosol)
   Genes: SULT1A3
   MetaNetX MNXR94779

42. (R)-2-hydroxyacid:NAD+ oxidoreductase, EC 1.1.1.37
   (S)-3-sulfolactate + NAD+ ⇌ 3-sulfopyruvate + H+ + NADH  (cytosol)
   Genes: MDH1 or MDH1B
   Rhea 28197, 28194; KEGG R05693; MetaNetX MNXR104442

43. (R)-2-hydroxyacid:NAD+ oxidoreductase, EC 1.1.1.37
   (S)-3-sulfolactate + NAD+ ⇌ 3-sulfopyruvate + H+ + NADH  (mitochondria)
   Genes: MDH2
   Rhea 28197, 28194; KEGG R05693; MetaNetX MNXR104442

44. S-adenosyl-L-methionine:DNA (cytosine-5-)-methyltransferase, EC 2.1.1.37
   DNA + SAM → DNA-5-methylcytosine + H+ + SAH  (nucleus)
   Genes: (DNMT3B and DNMT1) or TRDMT1 or DNMT3A or DNMT3L
   KEGG R04858; MetaNetX MNXR97628

45. L-cystine thiocysteine-lyase (deaminating
   cystine + H2O → H+ + NH3 + pyruvate + thiocysteine  (cytosol)
   Genes: CTH
   Rhea 24927; KEGG R02408; MetaNetX MNXR96993

46. Hypotaurine Oxidase, Extracellular
   O2 + 2 hypotaurine → 2 taurine  (extracellular)
   MetaNetX MNXR100764

Genes: MAT2B, MAT1A, MAT2A, AHCY, AHCYL2, CBS, CTH, GOT1, GOT2, MTR, ACY1, PON1, PON3, PON2, NAGS, MPST, TST, ATG9B, TXNRD2, TXNRD3, TXNRD1, DNMT3B, DNMT1, TRDMT1, DNMT3A, DNMT3L, SUOX, SULT1A3, MRI1, APIP, ENOPH1, ADI1, IL4I1, TAT, LDHB, LDHC, LDHAL6A, LDHAL6B, EPX, LPO, MDH1, MDH1B, MDH2

Subsystem: Cysteine and methionine metabolism